KBase model GCF_000012605.1: Amino sugar and nucleotide sugar metabolism
Organism: Hydrogenovibrio crunogenus XCL-2
10 reactions and 10 genes.
The model file names no subsystems; reactions are grouped by the subsystem or pathway that their identifiers have in BiGG, VMH, KEGG or MetaCyc, so a group may be only a fragment of its pathway.

1. UDP-N-acetylmuramate:NADP+ oxidoreductase (rxn02285_c0), EC 1.1.1.158, 1.3.1.98
   NADP + UDP-MurNAc <=> NADPH + H+ + UDP-N-acetylglucosamine enolpyruvate  (cytosol)
   Genes: TCR_RS06750

2. Phosphoenolpyruvate:UDP-N-acetyl-D-glucosamine 1-carboxyvinyl-transferase (rxn00461_c0), EC 2.5.1.7
   UDP-N-acetylglucosamine + Phosphoenolpyruvate <=> Phosphate + UDP-N-acetylglucosamine enolpyruvate  (cytosol)
   Genes: TCR_RS05150

3. Acetyl-CoA:D-glucosamine-1-phosphate N-acetyltransferase (rxn03638_c0), EC 2.3.1.157
   Acetyl-CoA + D-Glucosamine1-phosphate => CoA + H+ + N-Acetyl-D-glucosamine1-phosphate  (cytosol)
   Genes: TCR_RS11300

4. UTP:N-acetyl-alpha-D-glucosamine-1-phosphate uridylyltransferase (rxn00293_c0), EC 2.7.7.23
   UTP + N-Acetyl-D-glucosamine1-phosphate <=> PPi + UDP-N-acetylglucosamine  (cytosol)
   Genes: TCR_RS11300

5. UDP-N-acetyl-D-glucosamine 2-epimerase (rxn00292_c0), EC 3.2.1.183, 5.1.3.14
   H2O + UDP-N-acetylglucosamine => UDP + N-Acetyl-D-mannosamine  (cytosol)
   Genes: TCR_RS07610

6. phosphoenolpyruvate:N-acetyl-D-mannosamine C-(1-carboxyvinyl)transferase (phosphate-hydrolysing, 2-carboxy-2-oxoethyl-forming) (rxn01316_c0), EC 2.5.1.56, 4.1.3.19
   H2O + Phosphoenolpyruvate + N-Acetyl-D-mannosamine => Phosphate + Neu5Ac  (cytosol)
   Genes: TCR_RS07615

7. CTP:N-acetylneuraminate cytidylyltransferase (rxn00827_c0), EC 2.7.7.43
   CTP + Neu5Ac => PPi + H+ + CMP-N-acetylneuraminate  (cytosol)
   Genes: TCR_RS07600

8. UDP-N-acetyl-D-glucosamine 4-epimerase (rxn00295_c0), EC 5.1.3.2, 5.1.3.7
   UDP-N-acetylglucosamine <=> UDP-N-acetyl-D-galactosamine  (cytosol)
   Genes: TCR_RS08765 and TCR_RS08805 and TCR_RS08815

9. UDP-N-acetyl-D-glucosamine 2-epimerase (rxn00297_c0), EC 5.1.3.14
   UDP-N-acetylglucosamine <=> UDP-N-acetyl-D-mannosamine  (cytosol)
   Genes: TCR_RS07610

10. D-Glucosamine 1-phosphate 1,6-phosphomutase (rxn01485_c0), EC 5.4.2.10
   D-Glucosamine1-phosphate <=> D-Glucosamine phosphate  (cytosol)
   Genes: TCR_RS04235